L-serine degradation in an organism or community that the file does not name
Subsystem of 370_genome (pavan-kumar-s/community_modelling), a genome-scale metabolic model of an organism or community that the file does not name. It holds 3 reactions and 1 gene.

- L-Serine → Pyruvate + NH3 in the cytosol. L-serine ammonia-lyase (EC 4.3.1.17, 4.2.1.13), encoded by NODE_3_527812_528996.
- L-Serine ⇌ H2O + Dehydroalanine in the cytosol. L-Serine hydro-lyase (deaminating) (EC 4.3.1.17, 4.2.1.13), encoded by NODE_3_527812_528996.
- H2O + Dehydroalanine → Pyruvate + NH3 in the cytosol. 2-Aminoacrylate aminohydrolase (EC 4.3.1.17, 4.2.1.13), encoded by NODE_3_527812_528996.